Pathway: Nitrogen cycle - Comamonas aquatica
KEGG pathway caqt01310
Organism: Comamonas aquatica (Prokaryotes > Bacteria > Betaproteobacteria > Comamonas)
The steps and any description are KEGG's general ones. This genome's genes are matched to them by orthology.
Class: Pathway map

Assimilatory nitrate reduction, nitrate => ammonia (module M00531, complete in this genome)
(1) Nitrate => Nitrite. Nitrite + Acceptor + H2O <=> Nitrate + Reduced acceptor (R00798, EC 1.7.99.-). Catalysed by assimilatory nitrate reductase catalytic subunit: KAQ61_12305; nitrate reductase (cytochrome): napA (KAQ61_14145); nitrate reductase (cytochrome), electron transfer subunit: KAQ61_14140.
(2) Nitrite => Ammonia. Ammonia + 3 NAD+ + 2 H2O <=> Nitrite + 3 NADH + 3 H+ (R00787, EC 1.7.1.4). Catalysed by nitrite reductase [NAD(P)H] small subunit: nirD (KAQ61_12300); nitrite reductase [NAD(P)H] large subunit: nirB (KAQ61_12295). Alternatively: Ammonia + 3 NADP+ + 2 H2O <=> Nitrite + 3 NADPH + 3 H+ (R00789, EC 1.7.1.4). Catalysed by nitrite reductase [NAD(P)H] small subunit: nirD; nitrite reductase [NAD(P)H] large subunit: nirB.

Denitrification, nitrate => nitrogen (module M00529, partly present)
(1) Nitrate => Nitrite. Reaction R00798 (KAQ61_12305, napA, KAQ61_14140), as in step 1 of module M00531.
Alternative to step 1: Nitrate => Nitrite. 2 Ferrocytochrome + Nitrate <=> 2 Ferricytochrome + Nitrite + H2O (R03071, EC 1.9.6.1). Catalysed by nitrate reductase (cytochrome): napA.
(2) Nitrite => Nitric oxide. Nitric oxide + H2O + Ferricytochrome c <=> Nitrite + Ferrocytochrome c + H+ (R00783, EC 1.7.2.1). Catalysed by nitrite reductase (NO-forming): nirK (KAQ61_14495). Alternatively: Nitric oxide + H2O + Oxidized azurin <=> Nitrite + Reduced azurin + H+ (R00785, EC 1.7.2.1). Catalysed by nitrite reductase (NO-forming): nirK.
(3) Nitric oxide => Nitrous oxide. 2 Nitric oxide + 2 Ferrocytochrome c + 2 H+ <=> Nitrous oxide + 2 Ferricytochrome c + H2O (R00294, EC 1.7.2.5). Catalysed by nitric oxide reductase subunit B: KAQ61_14505.
(4) Nitrous oxide => Nitrogen. Reaction R02804. No gene is listed for this step.

Modules complete in this genome
Assimilatory nitrate reduction, nitrate => ammonia (M00531)
